beta-Alanine metabolism in Clostridium botulinum A str. Hall
Subsystem of KBase model GCF_000017045.1, a genome-scale metabolic model of Clostridium botulinum A str. Hall. It holds 4 reactions and 3 genes.
The model file names no subsystems; reactions are grouped by the subsystem or pathway that their identifiers have in BiGG, VMH, KEGG or MetaCyc, so a group may be only a fragment of its pathway.

1. L-aspartate 1-carboxy-lyase (beta-alanine-forming), EC 4.1.1.11, 4.1.1.15
   L-Aspartate + H+ → CO2 + beta-Alanine  (cytosol)
   Genes: CLC_0489

2. 3-aminopropanal:NAD+ oxidoreductase, EC 1.2.1.-, 1.2.1.19, 1.2.1.3
   NADH + 2 H+ + beta-Alanine ⇌ H2O + NAD + 3-Aminopropanal  (cytosol)
   Genes: CLC_1151

3. primary-amine oxidase, EC 1.4.3.21, 1.4.3.22, 1.4.3.6
   NH3 + H2O2 + 3-Aminopropanal → H2O + O2 + 1,3-Propanediamine  (cytosol)

4. (R)-Pantoate:beta-alanine ligase (AMP-forming), EC 6.3.2.1
   ATP + beta-Alanine + Pantoate → PPi + AMP + 2 H+ + PAN  (cytosol)
   Genes: CLC_0490

Genes: CLC_0489, CLC_1151, CLC_0490